One subsystem of Clostridium_sp_M62 (aitorres2/Analysis-of-Metabolic-Interactions-in-a-Synthetic-Consortium-Including-Butyrogenic-Gut-Microbes), a genome-scale metabolic model of an organism or community that the file does not name: 33 reactions.

1. Butanoate:CoA ligase (AMP-forming), EC 6.2.1.3
   ATP + CoA + Butyrate -> PPi + H+ + AMP + Butyryl-CoA  (cytosol)
   KEGG R01176; MetaNetX MNXR106852

2. Palmitate:CoA ligase (AMP-forming), EC 6.2.1.3
   ATP + CoA + Palmitate -> PPi + H+ + AMP + Palmitoyl-CoA  (cytosol)
   KEGG R01280; MetaNetX MNXR99153

3. FACOAL140(ISO), EC 6.2.1.3
   ATP + CoA + fa1 -> PPi + AMP + fa1coa  (cytosol)

4. FACOAL150(anteiso), EC 6.2.1.3
   ATP + CoA + fa4 -> PPi + AMP + fa4coa  (cytosol)

5. FACOAL150(ISO), EC 6.2.1.3
   ATP + CoA + fa3 -> PPi + AMP + fa3coa  (cytosol)

6. FACOAL160(ISO), EC 6.2.1.3
   ATP + CoA + fa6 -> PPi + AMP + fa6coa  (cytosol)

7. FACOAL170(anteiso), EC 6.2.1.3
   ATP + CoA + fa12 -> PPi + AMP + fa12coa  (cytosol)

8. FACOAL170(ISO), EC 6.2.1.3
   ATP + CoA + fa11 -> PPi + AMP + fa11coa  (cytosol)

9. acyl-coenzyme A ligase, EC 6.2.1.3
   ATP + CoA + Myristic acid -> PPi + H+ + AMP + Myristoyl-CoA  (cytosol)

10. fatty-acid-CoA ligase (decanoate transport via vectoral Co-A coupling), EC 6.2.1.3
   ATP [cytosol] + CoA [cytosol] + H+ [extracellular space] + Decanoate [extracellular space] -> PPi [cytosol] + 2 H+ [cytosol] + AMP [cytosol] + Decanoyl-CoA [cytosol]

11. fatty-acid-CoA ligase (dodecanoate transport via vectoral Co-A coupling), EC 6.2.1.3
   ATP [cytosol] + CoA [cytosol] + H+ [extracellular space] + ddca [extracellular space] -> PPi [cytosol] + 2 H+ [cytosol] + AMP [cytosol] + Lauroyl-CoA [cytosol]

12. fatty-acid-CoA ligase (tetradecanoate transport via vectoral Co-A coupling), EC 6.2.1.3
   ATP [cytosol] + CoA [cytosol] + H+ [extracellular space] + Myristic acid [extracellular space] -> PPi [cytosol] + 2 H+ [cytosol] + AMP [cytosol] + Myristoyl-CoA [cytosol]

13. fatty-acid-CoA ligase (tetradecenoate transport via vectoral Co-A coupling), EC 6.2.1.3
   ATP [cytosol] + CoA [cytosol] + H+ [extracellular space] + tetradecenoate [extracellular space] -> PPi [cytosol] + H+ [cytosol] + AMP [cytosol] + Tetradecenoyl-CoA [cytosol]

14. fatty-acid-CoA ligase (hexadecanoate transport via vectoral Co-A coupling), EC 6.2.1.3
   ATP [cytosol] + CoA [cytosol] + H+ [extracellular space] + Palmitate [extracellular space] -> PPi [cytosol] + 2 H+ [cytosol] + AMP [cytosol] + Palmitoyl-CoA [cytosol]

15. fatty-acid-CoA ligase (hexadecenoate transport via vectoral Co-A coupling), EC 6.2.1.3
   ATP [cytosol] + CoA [cytosol] + H+ [extracellular space] + hexadecenoate [extracellular space] -> PPi [cytosol] + H+ [cytosol] + AMP [cytosol] + Hexadecenoyl-CoA [cytosol]

16. fatty-acid-CoA ligase (octadecanoate transport via vectoral Co-A coupling), EC 6.2.1.3
   ATP [cytosol] + CoA [cytosol] + H+ [extracellular space] + ocdca [extracellular space] -> PPi [cytosol] + 2 H+ [cytosol] + AMP [cytosol] + strcoa [cytosol]

17. fatty-acid-CoA ligase (octadecenoate transport via vectoral Co-A coupling), EC 6.2.1.3
   ATP [cytosol] + CoA [cytosol] + H+ [extracellular space] + octadecenoate [extracellular space] -> PPi [cytosol] + H+ [cytosol] + AMP [cytosol] + Octadecenoyl-CoA [cytosol]

18. fatty-acid-CoA ligase (hexanoate transport via vectoral Co-A coupling), EC 6.2.1.3
   ATP [cytosol] + CoA [cytosol] + H+ [extracellular space] + Hexanoate [extracellular space] -> PPi [cytosol] + 2 H+ [cytosol] + AMP [cytosol] + Hexanoyl-CoA [cytosol]

19. fatty-acid-CoA ligase (octanoate transport via vectoral Co-A coupling), EC 6.2.1.3
   ATP [cytosol] + CoA [cytosol] + H+ [extracellular space] + octanoate [extracellular space] -> PPi [cytosol] + 2 H+ [cytosol] + AMP [cytosol] + Octanoyl-CoA [cytosol]

20. octanoyl-CoA ligase, EC 6.2.1.3
   ATP + CoA + octanoate -> PPi + H+ + AMP + Octanoyl-CoA  (cytosol)
   MetaNetX MNXR99205

21. fatty-acid--CoA ligase (octadecynoate), EC 6.2.1.3
   ATP + CoA + octadecynoate -> PPi + AMP + Octadecynoyl-CoA  (cytosol)

22. acyl-coenzyme A ligase, EC 6.2.1.3
   ATP + CoA + ocdca -> PPi + H+ + AMP + strcoa  (cytosol)
   MetaNetX MNXR99164

23. acyl-coenzyme A ligase, EC 6.2.1.3
   ATP + CoA + ddca -> PPi + H+ + AMP + Lauroyl-CoA  (cytosol)
   MetaNetX MNXR120051

24. fatty-acid--CoA ligase (decanoate), peroxisomal, EC 6.2.1.3
   ATP + CoA + Decanoate -> PPi + H+ + AMP + Decanoyl-CoA  (cytosol)
   MetaNetX MNXR118203

25. fatty-acid--CoA ligase (Iso-C16:1), EC 6.2.1.3
   ATP + CoA + Fatty acid (Iso-C16:1) <-> PPi + H+ + AMP + Iso-C16:1 CoA  (cytosol)

26. fatty-acid--CoA ligase (anteiso-C17:1), EC 6.2.1.3
   ATP + CoA + Fatty acid (Anteiso-C17:1) <-> PPi + H+ + AMP + Anteiso-C17:1 CoA  (cytosol)

27. fatty-acid--CoA ligase (Iso-C17:1), EC 6.2.1.3
   ATP + CoA + Fatty acid (Iso-C17:1) <-> PPi + H+ + AMP + Iso-C17:1 CoA  (cytosol)

28. fatty-acid--CoA ligase (Iso-C14:0), EC 6.2.1.3
   ATP + CoA + fa1 -> PPi + AMP + Iso-C14:0 CoA  (cytosol)

29. fatty-acid--CoA ligase (anteiso-C15:0), EC 6.2.1.3
   ATP + CoA + fa4 -> PPi + AMP + Anteiso-C15:0 CoA  (cytosol)

30. fatty-acid--CoA ligase (Iso-C15:0), EC 6.2.1.3
   ATP + CoA + fa3 -> PPi + AMP + Iso-C15:0 CoA  (cytosol)

31. fatty-acid--CoA ligase (Iso-C16:0), EC 6.2.1.3
   ATP + CoA + fa6 -> PPi + AMP + Iso-C16:0 CoA  (cytosol)

32. fatty-acid--CoA ligase (Iso-C17:0), EC 6.2.1.3
   ATP + CoA + fa11 -> PPi + AMP + Iso-C17:0 CoA  (cytosol)

33. acyl coa transferase (c18:1(c9)), EC 6.2.1.3
   ATP + CoA + Oleate -> PPi + H+ + AMP + cis-octadec-9-enoyl-coa  (cytosol)
   MetaNetX MNXR122919

Subsystem: icosapentaenoate biosynthesis III (8-desaturase, mammals)